Glycerophospholipid metabolism in Lachnospira eligens
Subsystem of Eubacterium_eligens (ChildrenGutMicrobialGEMs), a genome-scale metabolic model of Lachnospira eligens. It holds 5 reactions.

- H2O + Glycerophosphoethanolamine <-> Glycerol-3-phosphate + Aminoethanol in the cyrosol. sn-Glycero-3-phosphoethanolamine glycerophosphohydrolase (EC 3.1.4.2), no gene assigned.
- Glycerol-3-phosphate + NADP <-> H+ + NADPH + Glycerone-phosphate in the cyrosol. sn-Glycerol-3-phosphate:NADP+ 2-oxidoreductase (EC 1.1.1.261), no gene assigned.
- Glycerol-3-phosphate + NAD <-> H+ + NADH + Glycerone-phosphate in the cyrosol. sn-Glycerol-3-phosphate:NAD+ 2-oxidoreductase (EC 1.1.1.261), no gene assigned.
- Glycerol-3-phosphate + CMP -> H2O + CDPglycerol in the cyrosol. CDPglycerol phosphoglycerohydrolase (EC 3.6.1.16), encoded by unknown gene.
- H2O + Glycerophosphocholine -> Glycerol-3-phosphate + Choline in the cyrosol. sn-Glycero-3-phosphocholine glycerophosphohydrolase (EC 3.1.4.2), no gene assigned.